One subsystem of AGORA2 Staphylococcus aureus subsp aureus 118, a genome-scale metabolic model of Staphylococcus aureus subsp aureus 118, version 2.01: 8 reactions and 8 genes.

- L-alanine + H2O + NAD+ → H+ + NADH + Ammonium + Pyruvate in the cytosol. L-alanine dehydrogenase (EC 1.4.1.1), encoded by 1144271.3.784.peg or 1144271.3.2353.peg.
- L-alanine ⇌ D-alanine in the cytosol. Alanine Racemase (EC 5.1.1.1), encoded by 1144271.3.409.peg. Rhea 20252; KEGG R00401; MetaNetX MNXR95693.
- 2 D-alanine + ATP → ADP + D-Alanyl-D-alanine + H+ + phosphate in the cytosol. D-alanine--D-alanine ligase (EC 6.3.2.4), no gene assigned. MetaNetX MNXR614.
- N(omega)-(L-Arginino)succinate ⇌ L-arginine + Fumarate in the cytosol. Argininosuccinate Lyase (EC 4.3.2.1), encoded by 1144271.3.1918_25.peg or 1144271.3.514_26.peg. Rhea 24023; KEGG R01086; MetaNetX MNXR95948.
- L-aspartate + ATP + L-citrulline → AMP + N(omega)-(L-Arginino)succinate + H+ + Diphosphate in the cytosol. Argininosuccinate Synthase (EC 6.3.4.5), encoded by 1144271.3.515_23.peg. Rhea 10935; KEGG R01954; MetaNetX MNXR95949.
- L-aspartate + ATP + L-glutamine + H2O → AMP + L-asparagine + L-glutamate + H+ + Diphosphate in the cytosol. Asparagine Synthase (Glutamine-Hydrolysing) (EC 6.3.5.4), no gene assigned. Rhea 12231; KEGG R00578; MetaNetX MNXR96059.
- L-asparagine + H2O → L-aspartate + Ammonium in the cytosol. L-Asparagine Amidohydrolase / Cyanoamino Acid Metabolism / Nitrogen Metabolism Ec:3.5.1.1 Ec:3.5.1.38, encoded by 1144271.3.2316_15.peg. MetaNetX MNXR81754.
- 2-Oxoglutarate + L-aspartate ⇌ L-glutamate + Oxaloacetate in the cytosol. Aspartate Transaminase (EC 2.6.1.1), encoded by 1144271.3.739.peg. Rhea 21827; KEGG R00355; MetaNetX MNXR96079.

Genes: 1144271.3.784.peg, 1144271.3.2353.peg, 1144271.3.409.peg, 1144271.3.1918_25.peg, 1144271.3.514_26.peg, 1144271.3.515_23.peg, 1144271.3.739.peg, 1144271.3.2316_15.peg

Subsystem: Alanine and aspartate metabolism